# Acarbose and validamycin biosynthesis - Diaphorobacter sp. MNS-0
KEGG pathway dim00525
Organism: Diaphorobacter sp. MNS-0 (Prokaryotes > Bacteria > Betaproteobacteria > Diaphorobacter)
The steps and any description are KEGG's general ones. This genome's genes are matched to them by orthology.
Only part of this genome's gene assignments is listed here.
Class: Metabolism > Biosynthesis of other secondary metabolites

Reactions:
  D-Glucose 1-phosphate => dTDP-glucose. dTTP + D-Glucose 1-phosphate <=> Diphosphate + dTDP-glucose (R02328, EC 2.7.7.24). Catalysed by glucose-1-phosphate thymidylyltransferase: rfbA (K2L43_02910).
  dTDP-glucose => dTDP-4-oxo-6-deoxy-D-glucose. dTDP-glucose <=> dTDP-4-oxo-6-deoxy-D-glucose + H2O (R06513, EC 4.2.1.46). Catalysed by dTDP-glucose 4,6-dehydratase: rfbB (K2L43_02900).
